# Fructose and mannose metabolism - Sinorhizobium meliloti SM11
KEGG pathway smx00051
Organism: Sinorhizobium meliloti SM11 (Prokaryotes > Bacteria > Alphaproteobacteria > Sinorhizobium)
The steps and any description are KEGG's general ones. This genome's genes are matched to them by orthology.
Class: Metabolism > Carbohydrate metabolism

Reactions:
- D-Fructose 6-phosphate <=> D-Mannose 6-phosphate. D-Mannose 6-phosphate <=> D-Fructose 6-phosphate (R00772, EC 5.3.1.8). Catalysed by mannose-6-phosphate isomerase: pmi (SM11_chr3157).
- D-Fructose => D-Fructose 6-phosphate. ATP + D-Fructose <=> ADP + D-Fructose 6-phosphate (R00760, EC 2.7.1.4). Catalysed by fructokinase: frk (SM11_chr0120), mak (SM11_chr3159).
- D-Fructose 1,6-bisphosphate => D-Fructose 6-phosphate. D-Fructose 1,6-bisphosphate + H2O <=> D-Fructose 6-phosphate + Orthophosphate (R00762, EC 3.1.3.11). Catalysed by fructose-1,6-bisphosphatase I: cbbF (SM11_pD1408).
- D-Fructose 6-phosphate <=> D-Fructose 1,6-bisphosphate. Diphosphate + D-Fructose 6-phosphate <=> Orthophosphate + D-Fructose 1,6-bisphosphate (R00764, EC 2.7.1.90). Catalysed by diphosphate-dependent phosphofructokinase: pfp (SM11_chr1127).
- D-Fructose 1,6-bisphosphate <=> D-Glyceraldehyde 3-phosphate. D-Fructose 1,6-bisphosphate <=> Glycerone phosphate + D-Glyceraldehyde 3-phosphate (R01068, EC 4.1.2.13). Catalysed by fructose-bisphosphate aldolase, class I: fbaB (SM11_chr2932); fructose-bisphosphate aldolase, class II: cbbA2 (SM11_pD0737), cbbA (SM11_pD1411).
- D-Glyceraldehyde 3-phosphate <=> Glycerone phosphate (R01015, EC 5.3.1.1). Catalysed by triosephosphate isomerase (TIM): tpiA (SM11_chr2130).
- D-Fructose 1-phosphate <=> Glycerone phosphate + D-Glyceraldehyde (R02568, EC 4.1.2.13). Catalysed by fructose-bisphosphate aldolase, class I: fbaB; fructose-bisphosphate aldolase, class II: cbbA2, cbbA.
- D-Mannose => D-Mannose 6-phosphate. Protein N(pi)-phospho-L-histidine + D-Mannose <=> Protein histidine + D-Mannose 6-phosphate (R02630, EC 2.7.1.191). Catalysed by mannose PTS system EIIA component: SM11_chr3505.
- L-Rhamnose <=> L-Rhamnulose (R02437, EC 5.3.1.14). Catalysed by L-rhamnose isomerase / sugar isomerase: rhaI (SM11_chr0262).
- D-Sorbitol <=> D-Fructose. D-Sorbitol + NAD+ <=> D-Fructose + NADH + H+ (R00875, EC 1.1.1.14). Catalysed by L-iditol 2-dehydrogenase: SM11_pD0453.
- alpha-D-Glucose <=> D-Fructose (R00878, EC 5.3.1.5). Catalysed by xylose isomerase: xylA (SM11_chr3066).
- L-Fuculose 1-phosphate => (S)-Lactaldehyde + Glycerone phosphate. L-Fuculose 1-phosphate <=> Glycerone phosphate + (S)-Lactaldehyde (R02262, EC 4.1.2.17). Catalysed by L-fuculose-phosphate aldolase: fucA1 (SM11_chr1026), fucA2 (SM11_pD1140).
- D-Allose => D-Allose 6-phosphate. ATP + D-Allose <=> ADP + D-Allose 6-phosphate (R03576, EC 2.7.1.55). Catalysed by allose kinase: SM11_chr3327.
- D-Allose 6-phosphate <=> D-Allulose 6-phosphate (R09030, EC 5.3.1.6). Catalysed by ribose 5-phosphate isomerase B: SM11_pD1242.
- L-Fucose => L-Fucono-1,5-lactone. L-Fucose + NAD+ <=> L-Fucono-1,5-lactone + NADH + H+ (R08926, EC 1.1.1.122). Catalysed by D-threo-aldose 1-dehydrogenase: SM11_chr3483, SM11_pC0884.
- L-Fuconate => 2-Dehydro-3-deoxy-L-fuconate. L-Fuconate <=> 2-Dehydro-3-deoxy-L-fuconate + H2O (R03688, EC 4.2.1.68). Catalysed by L-fuconate dehydratase: SM11_pD0900.
- 2-Dehydro-3-deoxy-L-fuconate => 2,4-Diketo-3-deoxy-L-fuconate. 2-Dehydro-3-deoxy-L-fuconate + NAD+ <=> 2,4-Diketo-3-deoxy-L-fuconate + NADH + H+ (R10690, EC 1.1.1.434). Catalysed by 2-dehydro-3-deoxy-L-fuconate 4-dehydrogenase: SM11_pD0902.
- Mannitol <=> D-Fructose. Mannitol + NAD+ <=> D-Fructose + NADH + H+ (R00868, EC 1.1.1.67). Catalysed by mannitol 2-dehydrogenase: mtlK (SM11_chr2593).
- D-Mannitol 1-phosphate <=> Mannitol. D-Mannitol 1-phosphate + H2O <=> Mannitol + Orthophosphate (R02167, EC 3.1.3.22). Catalysed by mannitol-1-/sugar-/sorbitol-6-phosphatase: SM11_pD0716.
